Organism: Escherichia coli (strain SE11)
Category: Metabolite Pathway / Metabolic
Propagated by homology from SMP0641389

Summary:
Phospholipids are membrane components in E. coli. The major phospholipids of E. coli are phosphatidylethanolamine, phosphatidylglycerol, and cardiolipin. All phospholipids contain sn-glycerol-3-phosphate esterified with fatty acids at the sn-1 and sn-2 positions. The reaction starts from a glycerone phosphate (dihydroxyacetone phosphate) produced in glycolysis. The glycerone phosphate is transformed into an sn-glycerol 3-phosphate (glycerol 3 phosphate) by NADPH-driven glycerol-3-phosphate dehydrogenase. sn-Glycerol 3-phosphate is transformed to a 1-acyl-sn-glycerol 3-phosphate (lysophosphatidic acid). This can be achieved by an sn-glycerol-3-phosphate acyltransferase that interacts either with a long-chain acyl-CoA or with an acyl-[acp]. The 1-acyl-sn-glycerol 3-phosphate is transformed into a 1,2-diacyl-sn-glycerol 3-phosphate (phosphatidic acid) through a 1-acylglycerol-3-phosphate O-acyltransferase. This compound is then converted into a CPD-diacylglycerol through a CTP phosphatidate cytididyltransferase. CPD-diacylglycerol can be transformed either into an L-1-phosphatidylserine or an L-1-phosphatidylglycerol-phosphate through a phosphatidylserine synthase or a phosphatidylglycerophosphate synthase, respectively. The L-1-phosphatidylserine transforms into L-1-phosphatidylethanolamine through a phosphatidylserine decarboxylase. On the other hand, L-1-phosphatidylglycerol-phosphate gets transformed into an L-1-phosphatidyl-glycerol through a phosphatidylglycerophosphatase. These 2 products combine to produce a cardiolipin and an ethanolamine. The L-1 phosphatidyl-glycerol can also interact with cardiolipin synthase resulting in a glycerol and a cardiolipin.

Pathway: Cardiolipin Biosynthesis CL(12:0/i-19:0/12:0/i-19:0) (SMP0670135)